Clostridium difficile 630 (csbl/Jenior_CdifficileGENRE_2021): Cysteine and methionine metabolism
Organism: Clostridioides difficile 630
19 reactions and 16 genes.
The model file names no subsystems; reactions are grouped by the subsystem or pathway that their identifiers have in BiGG, VMH, KEGG or MetaCyc, so a group may be only a fragment of its pathway.

- Acetyl-CoA + L-Serine → CoA + O-Acetyl-L-serine in the cytosol. acetyl-CoA:L-serine O-acetyltransferase (EC 2.3.1.30), encoded by 272563.8.peg.1671.
- H2S + O-Acetyl-L-serine → Acetate + L-Cysteine in the cytosol. O3-acetyl-L-serine:hydrogen-sulfide 2-amino-2-carboxyethyltransferase (EC 2.5.1.47, 2.5.1.65), encoded by 272563.8.peg.1670.
- H2O + L-Cysteine → NH3 + Pyruvate + H+ + H2S in the cytosol. L-Cysteine hydrogen-sulfide-lyase (deaminating; pyruvate-forming) (EC 4.1.99.1, 4.4.1.1, 4.4.1.28), encoded by 272563.8.peg.2821 or 272563.8.peg.2860.
- Sulfite + Mercaptopyruvate ⇌ Pyruvate + H2S2O3 in the cytosol. 3-Mercaptopyruvate:cyanide sulfurtransferase (EC 2.8.1.2), encoded by 272563.8.peg.318.
- 3-Sulfolactate ⇌ Pyruvate + Sulfite in the cytosol. 3-sulfolactate bisulfite-lyase (EC 4.4.1.24), encoded by 272563.8.peg.1191.
- H2S2O3 + O-Acetyl-L-homoserine + trdrd → Acetate + H+ + Sulfite + Homocysteine + trdox in the cytosol. O-acetyl-L-homoserine acetate-lyase (L-homocysteine forming), encoded by 272563.8.peg.1916.
- Homocysteine + 5-Methyltetrahydrofolate ⇌ L-Methionine + Tetrahydrofolate in the cytosol. 5-Methyltetrahydrofolate:L-homocysteine S-methyltransferase (EC 2.1.1.13), no gene assigned.
- H2O + ATP + L-Methionine → Phosphate + PPi + S-Adenosyl-L-methionine + H+ in the cytosol. ATP:L-methionine S-adenosyltransferase (EC 2.5.1.6), encoded by 272563.8.peg.146.
- S-Adenosyl-L-methionine + H+ → CO2 + S-Adenosylmethioninamine in the cytosol. S-adenosyl-L-methionine carboxy-lyase [(5-deoxy-5-adenosyl)(3-aminopropyl)methylsulfonium-forming] (EC 4.1.1.50), encoded by 272563.8.peg.928.
- Putrescine + S-Adenosylmethioninamine → H+ + 5-Methylthioadenosine + Spermidine in the cytosol. S-Adenosylmethioninamine:putrescine 3-aminopropyltransferase (EC 2.5.1.16), encoded by 272563.8.peg.929.
- H2O + 5-Methylthioadenosine ⇌ Adenine + 5-Methylthio-D-ribose in the cytosol. Methylthioadenosine methylthioribohydrolase (EC 3.2.2.16, 3.2.2.9), no gene assigned.
- H2O + S-Adenosyl-homocysteine ⇌ Adenine + S-Ribosylhomocysteine in the cytosol. S-Adenosyl-L-homocysteine homocysteinylribohydrolase (EC 3.2.2.9), no gene assigned.
- H2O + S-Adenosyl-homocysteine ⇌ Homocysteine + Adenosine in the cytosol. S-Adenosyl-L-homocysteine hydrolase (EC 3.3.1.1), encoded by 272563.8.peg.1498 or 272563.8.peg.3805.
- H2S + O-Acetyl-L-homoserine → Acetate + Homocysteine in the cytosol. O-acetyl-L-homoserine:hydrogen sulfide S-(3-amino-3-carboxypropyl)transferase (EC 2.5.1.49, 4.2.99.10), encoded by 272563.8.peg.1916.
- 2 H+ + H2S + O-Succinyl-L-homoserine → Succinate + Homocysteine in the cytosol. O4-succinyl-L-homoserine:hydrogen sulfide S-(3-amino-3-carboxypropyl)transferase (EC 2.5.1.-, 2.5.1.48), encoded by 272563.8.peg.1916.
- Acetyl-CoA + L-Homoserine → CoA + O-Acetyl-L-homoserine in the cytosol. Acetyl-CoA:L-homoserine O-acetyltransferase (EC 2.3.1.31), encoded by 272563.8.peg.2138.
- NAD + 3-Mercaptolactate ⇌ NADH + H+ + Mercaptopyruvate in the cytosol. 3-Mercaptolactate:NAD+ oxidoreductase (EC 1.1.1.27), encoded by 272563.8.peg.2278.
- H2O + NAD + 3-Sulfinoalanine ⇌ NADH + NH3 + H+ + 3-Sulfinopyruvate in the cytosol. rxn01905 (EC 1.4.1.-), encoded by 272563.8.peg.466.
- Succinyl-CoA + L-Homoserine → CoA + O-Succinyl-L-homoserine in the cytosol. Succinyl-CoA:L-homoserine O-succinyltransferase (EC 2.3.1.46), encoded by 272563.8.peg.1917.